One subsystem of KBase model GCF_000982825.1, a genome-scale metabolic model of Cronobacter sakazakii: 5 reactions and 5 genes.
The model file names no subsystems; reactions are grouped by the subsystem or pathway that their identifiers have in BiGG, VMH, KEGG or MetaCyc, so a group may be only a fragment of its pathway.

1. AMP,sulfite:thioredoxin-disulfide oxidoreductase(adenosine-5'-phosphosulfate-forming), EC 1.8.4.10
   APS + trdrd → AMP + H+ + Sulfite + trdox  (cytosol)
   Genes: CSK29544_RS08830
   KEGG R07176

2. thiosulfate:cyanide sulfurtranserase, EC 2.8.1.1
   HCN + H2S2O3 ⇌ H+ + Sulfite + Thiocyanate  (cytosol)
   Genes: CSK29544_RS06005
   KEGG R01931

3. hydrogen-sulfide:NADP+ oxidoreductase, EC 1.8.1.2, 1.8.2.2
   3 H2O + 3 NADP + H2S ⇌ 3 NADPH + 3 H+ + Sulfite  (cytosol)
   Genes: CSK29544_RS08825 and CSK29544_RS08820
   KEGG R00858

4. adenosine 3',5'-bisphosphate,sulfite:oxidized-thioredoxin oxidoreductase (3'-phosphoadenosine-5'-phosphosulfate -forming), EC 1.8.4.8
   3-phosphoadenylylsulfate + trdrd → Adenosine 3-5-bisphosphate + H+ + Sulfite + trdox  (cytosol)
   Genes: CSK29544_RS08830
   KEGG R02021

5. FMNH2-dependent monooxygenase (methanesulfonate), EC 1.14.14.34
   O2 + FMNH2 + methanesulfonate → H2O + FMN + Formaldehyde + H+ + Sulfite  (cytosol)
   Genes: CSK29544_RS18230

Subsystem: Sulfur metabolism